A KEGG organism pathway
Organism: Rathayibacter toxicus 70137 (Prokaryotes > Bacteria > Actinomycetota > Rathayibacter)
Genes are placed on KEGG's reference pathway by orthology. The organism may not use every step.

Reaction sequence 1 (genes listed for only part of it)
Step 1: Acetyl-CoA => Malonyl-CoA. ATP + Acetyl-CoA + HCO3- <=> ADP + Orthophosphate + Malonyl-CoA (R00742, EC 6.4.1.2). Catalysed by acetyl-CoA/propionyl-CoA/long-chain acyl-CoA carboxylase, biotin carboxylase, biotin carboxyl carrier protein: TI83_08935.
Step 2: Malonyl-CoA => Malonyl-[acyl-carrier protein]. Malonyl-CoA + Acyl-carrier protein <=> CoA + Malonyl-[acyl-carrier protein] (R01626, EC 2.3.1.39). Catalysed by [acyl-carrier-protein] S-malonyltransferase: TI83_05400.
Step 3: From the substrate of step 1: Acetyl-CoA => Acetyl-[acyl-carrier protein]. Reaction R01624. No gene is listed for this step.
Step 4: Acetyl-[acyl-carrier protein] + Malonyl-[acyl-carrier protein] => Acetoacetyl-[acp]. Acetyl-[acyl-carrier protein] + Malonyl-[acyl-carrier protein] <=> Acetoacetyl-[acp] + CO2 + Acyl-carrier protein (R04355, EC 2.3.1.179). Catalysed by 3-oxoacyl-[acyl-carrier-protein] synthase II: TI83_05385, TI83_07395, TI83_07480.
- Alternative to steps 3-4: Acetyl-CoA + Malonyl-[acyl-carrier protein] => Acetoacetyl-[acp]. Acetyl-CoA + Malonyl-[acyl-carrier protein] <=> Acetoacetyl-[acp] + CoA + CO2 (R10707, EC 2.3.1.180). Catalysed by 3-oxoacyl-[acyl-carrier-protein] synthase III: TI83_05395.

Further reactions
- Acetoacetyl-[acp] => (3R)-3-Hydroxybutanoyl-[acyl-carrier protein]. (3R)-3-Hydroxybutanoyl-[acyl-carrier protein] + NADP+ <=> Acetoacetyl-[acp] + NADPH + H+ (R04533, EC 1.1.1.100). Catalysed by 3-oxoacyl-[acyl-carrier protein] reductase: TI83_06395, TI83_06610.
- Butyryl-[acp] + Malonyl-[acyl-carrier protein] => 3-Oxohexanoyl-[acp]. Butyryl-[acp] + Malonyl-[acyl-carrier protein] <=> 3-Oxohexanoyl-[acp] + CO2 + Acyl-carrier protein (R04952, EC 2.3.1.179). Catalysed by 3-oxoacyl-[acyl-carrier-protein] synthase II: TI83_05385, TI83_07395, TI83_07480.
- 3-Oxohexanoyl-[acp] => (3R)-3-Hydroxyhexanoyl-[acyl-carrier protein]. (3R)-3-Hydroxyhexanoyl-[acyl-carrier protein] + NADP+ <=> 3-Oxohexanoyl-[acp] + NADPH + H+ (R04953, EC 1.1.1.100). Catalysed by 3-oxoacyl-[acyl-carrier protein] reductase: TI83_06395, TI83_06610.
- Hexanoyl-[acp] + Malonyl-[acyl-carrier protein] => 3-Oxooctanoyl-[acp]. Hexanoyl-[acp] + Malonyl-[acyl-carrier protein] <=> 3-Oxooctanoyl-[acp] + CO2 + Acyl-carrier protein (R04957, EC 2.3.1.179). Catalysed by 3-oxoacyl-[acyl-carrier-protein] synthase II: TI83_05385, TI83_07395, TI83_07480.
- 3-Oxooctanoyl-[acp] => (3R)-3-Hydroxyoctanoyl-[acyl-carrier protein]. (3R)-3-Hydroxyoctanoyl-[acyl-carrier protein] + NADP+ <=> 3-Oxooctanoyl-[acp] + NADPH + H+ (R04536, EC 1.1.1.100). Catalysed by 3-oxoacyl-[acyl-carrier protein] reductase: TI83_06395, TI83_06610.
- Octanoyl-[acp] + Malonyl-[acyl-carrier protein] => 3-Oxodecanoyl-[acp]. Octanoyl-[acp] + Malonyl-[acyl-carrier protein] <=> 3-Oxodecanoyl-[acp] + CO2 + Acyl-carrier protein (R04960, EC 2.3.1.179). Catalysed by 3-oxoacyl-[acyl-carrier-protein] synthase II: TI83_05385, TI83_07395, TI83_07480.
- 3-Oxodecanoyl-[acp] => (3R)-3-Hydroxydecanoyl-[acyl-carrier protein]. (3R)-3-Hydroxydecanoyl-[acyl-carrier protein] + NADP+ <=> 3-Oxodecanoyl-[acp] + NADPH (R04534, EC 1.1.1.100). Catalysed by 3-oxoacyl-[acyl-carrier protein] reductase: TI83_06395, TI83_06610.
- Decanoyl-[acp] + Malonyl-[acyl-carrier protein] => 3-Oxododecanoyl-[acp]. Decanoyl-[acp] + Malonyl-[acyl-carrier protein] <=> 3-Oxododecanoyl-[acp] + CO2 + Acyl-carrier protein (R04963, EC 2.3.1.179). Catalysed by 3-oxoacyl-[acyl-carrier-protein] synthase II: TI83_05385, TI83_07395, TI83_07480.
- 3-Oxododecanoyl-[acp] => (3R)-3-Hydroxydodecanoyl-[acyl-carrier protein]. (3R)-3-Hydroxydodecanoyl-[acyl-carrier protein] + NADP+ <=> 3-Oxododecanoyl-[acp] + NADPH + H+ (R04964, EC 1.1.1.100). Catalysed by 3-oxoacyl-[acyl-carrier protein] reductase: TI83_06395, TI83_06610.
- Dodecanoyl-[acyl-carrier protein] + Malonyl-[acyl-carrier protein] => 3-Oxotetradecanoyl-[acp]. Dodecanoyl-[acyl-carrier protein] + Malonyl-[acyl-carrier protein] <=> 3-Oxotetradecanoyl-[acp] + CO2 + Acyl-carrier protein (R04726, EC 2.3.1.179). Catalysed by 3-oxoacyl-[acyl-carrier-protein] synthase II: TI83_05385, TI83_07395, TI83_07480.
- 3-Oxotetradecanoyl-[acp] => (3R)-3-Hydroxytetradecanoyl-[acyl-carrier protein]. (3R)-3-Hydroxytetradecanoyl-[acyl-carrier protein] + NADP+ <=> 3-Oxotetradecanoyl-[acp] + NADPH + H+ (R04566, EC 1.1.1.100). Catalysed by 3-oxoacyl-[acyl-carrier protein] reductase: TI83_06395, TI83_06610.
- Tetradecanoyl-[acp] + Malonyl-[acyl-carrier protein] => 3-Oxohexadecanoyl-[acp]. Tetradecanoyl-[acp] + Malonyl-[acyl-carrier protein] <=> 3-Oxohexadecanoyl-[acp] + CO2 + Acyl-carrier protein (R04968, EC 2.3.1.179). Catalysed by 3-oxoacyl-[acyl-carrier-protein] synthase II: TI83_05385, TI83_07395, TI83_07480.
- 3-Oxohexadecanoyl-[acp] => (3R)-3-Hydroxypalmitoyl-[acyl-carrier protein]. (3R)-3-Hydroxypalmitoyl-[acyl-carrier protein] + NADP+ <=> 3-Oxohexadecanoyl-[acp] + NADPH + H+ (R04543, EC 1.1.1.100). Catalysed by 3-oxoacyl-[acyl-carrier protein] reductase: TI83_06395, TI83_06610.
- 3-Oxopalmitoyl-CoA <=> Tetradecanoyl-CoA + Acetyl-CoA. Tetradecanoyl-CoA + Acetyl-CoA <=> CoA + 3-Oxopalmitoyl-CoA (R03991, EC 2.3.1.16). Catalysed by acetyl-CoA acyltransferase: TI83_06315.
- 3-Oxotetradecanoyl-CoA <=> Lauroyl-CoA + Acetyl-CoA. Lauroyl-CoA + Acetyl-CoA <=> CoA + 3-Oxotetradecanoyl-CoA (R03858, EC 2.3.1.16). Catalysed by acetyl-CoA acyltransferase: TI83_06315.
- 3-Oxododecanoyl-CoA <=> Decanoyl-CoA + Acetyl-CoA. Decanoyl-CoA + Acetyl-CoA <=> CoA + 3-Oxododecanoyl-CoA (R04742, EC 2.3.1.16). Catalysed by acetyl-CoA acyltransferase: TI83_06315.
- 3-Oxodecanoyl-CoA <=> Octanoyl-CoA + Acetyl-CoA. Octanoyl-CoA + Acetyl-CoA <=> CoA + 3-Oxodecanoyl-CoA (R03778, EC 2.3.1.16). Catalysed by acetyl-CoA acyltransferase: TI83_06315.
- 3-Oxooctanoyl-CoA <=> Hexanoyl-CoA + Acetyl-CoA. Hexanoyl-CoA + Acetyl-CoA <=> CoA + 3-Oxooctanoyl-CoA (R04747, EC 2.3.1.16). Catalysed by acetyl-CoA acyltransferase: TI83_06315.
- 3-Oxohexanoyl-CoA <=> Butanoyl-CoA + Acetyl-CoA. Acetyl-CoA + Butanoyl-CoA <=> CoA + 3-Oxohexanoyl-CoA (R01177, EC 2.3.1.16). Catalysed by acetyl-CoA acyltransferase: TI83_06315.
- Acetoacetyl-CoA <=> Acetyl-CoA. 2 Acetyl-CoA <=> CoA + Acetoacetyl-CoA (R00238, EC 2.3.1.16). Catalysed by acetyl-CoA acyltransferase: TI83_06315.
- Hexadecanoic acid => Palmitoyl-CoA. ATP + Hexadecanoic acid + CoA <=> AMP + Palmitoyl-CoA + Diphosphate (R01280, EC 6.2.1.3). Catalysed by long-chain-fatty-acid---CoA ligase: TI83_04920, TI83_05795.
- Hexadecanoyl-[acp] => 3-Oxostearoyl-[acp]. Hexadecanoyl-[acp] + Malonyl-[acyl-carrier protein] <=> 3-Oxostearoyl-[acp] + Acyl-carrier protein + CO2 (R07762, EC 2.3.1.179). Catalysed by 3-oxoacyl-[acyl-carrier-protein] synthase II: TI83_05385, TI83_07395, TI83_07480.
- 3-Oxostearoyl-[acp] => (3R)-3-Hydroxyoctadecanoyl-[acyl-carrier protein]. 3-Oxostearoyl-[acp] + NADPH + H+ <=> (3R)-3-Hydroxyoctadecanoyl-[acyl-carrier protein] + NADP+ (R07763, EC 1.1.1.100). Catalysed by 3-oxoacyl-[acyl-carrier protein] reductase: TI83_06395, TI83_06610.

The pathway described above: Fatty acid metabolism - Rathayibacter toxicus 70137
KEGG pathway rtx01212
Class: Pathway map

Modules complete in this genome
- beta-Oxidation, acyl-CoA synthesis (M00086)
